A KEGG organism pathway
Organism: Burkholderia oklahomensis C6786 (Prokaryotes > Bacteria > Betaproteobacteria > Burkholderia)
The steps and any description are KEGG's general ones. This genome's genes are matched to them by orthology.

[Genes]
* nth (BG90_490): endonuclease III [K10773; EC 3.2.2.-, 4.2.99.18]
* ung (BG90_1977): uracil-DNA glycosylase [K03648; EC 3.2.2.27]
* mutY (BG90_1059): A/G-specific adenine glycosylase [K03575; EC 3.2.2.31]
* mutM (BG90_1060): DNA-formamidopyrimidine glycosylase [K10563; EC 3.2.2.23, 4.2.99.18]
* BG90_1485: hhH-GPD superbase excision DNA repair family protein [K01247; EC 3.2.2.21]
* BG90_2867: hhH-GPD superbase excision DNA repair family protein [K01247; EC 3.2.2.21]
* BG90_1695: methyladenine glycosylase family protein [K01246; EC 3.2.2.20]
* BG90_2953: uracil-DNA glycosylase, 4 family protein [K21929; EC 3.2.2.27]
* xth (BG90_1442): exodeoxyribonuclease III [K01142; EC 3.1.11.2]
* xth (BG90_2791): exodeoxyribonuclease III [K01142; EC 3.1.11.2]
* polA (BG90_4620): DNA polymerase I [K02335; EC 2.7.7.7]
* recJ (BG90_2829): single-stranded-DNA-specific exonuclease RecJ [K07462; EC 3.1.-.-]
* ligA (BG90_2972): DNA ligase, NAD-dependent [K01972; EC 6.5.1.2]

Name of this pathway: Base excision repair - Burkholderia oklahomensis C6786
KEGG pathway boc03410
Class: Genetic Information Processing > Replication and repair
